SRR9220087.asm1 (Gibbons-Lab/2021_microbiome_course_data): Oxidative Phosphorylation
Organism: an organism or community that the file does not name
18 reactions and 18 genes.
The model file names no subsystems; reactions are grouped by the subsystem or pathway that their identifiers have in BiGG, VMH, KEGG or MetaCyc, so a group may be only a fragment of its pathway.

1. ATP synthase (four protons for one ATP) (periplasm), EC 3.6.3.14
   ADP [cytosol] + 4 H+ [periplasm] + Phosphate [cytosol] <-> ATP [cytosol] + H2O [cytosol] + 3 H+ [cytosol]
   Genes: (k141_81_17 and k141_81_21 and k141_81_22) or (k141_81_17 and k141_81_21 and k141_81_23) or (k141_81_17 and k141_81_21 and k141_81_22 and k141_81_23)
   MetaNetX MNXR96136

2. Calcium transport via ABC system, EC 3.6.3.8
   ATP [cytosol] + Calcium [extracellular space] + H2O [cytosol] -> ADP [cytosol] + Calcium [cytosol] + H+ [cytosol] + Phosphate [cytosol]
   Genes: k141_35_1
   Rhea 18105, 18106; MetaNetX MNXR96434

3. Hydrogenase (ubiquinone-8: 2 protons) (periplasm)
   Hydrogen [cytosol] + 2 H+ [cytosol] + Ubiquinone-8 [cytosol] -> 2 H+ [periplasm] + Ubiquinol-8 [cytosol]
   Genes: k141_44_5 and k141_44_7
   Rhea 29059, 29060; MetaNetX MNXR100753

4. NADH dehydrogenase (ubiquinone-8 & 3 protons) (periplasm), EC 1.6.5.3
   4 H+ [cytosol] + NADH [cytosol] + Ubiquinone-8 [cytosol] -> 3 H+ [periplasm] + NAD+ [cytosol] + Ubiquinol-8 [cytosol]
   Genes: k141_44_4 and k141_44_7
   MetaNetX MNXR101864

5. NADH dehydrogenase (demethylmenaquinone-8 & 3 protons) (periplasm), EC 1.6.5.3
   2-Demethylmenaquinone 8 [cytosol] + 4 H+ [cytosol] + NADH [cytosol] -> 2-Demethylmenaquinol 8 [cytosol] + 3 H+ [periplasm] + NAD+ [cytosol]
   Genes: k141_44_4 and k141_44_7
   MetaNetX MNXR101866

6. NADH dehydrogenase (ubiquinone-8 )
   H+ + NADH + Ubiquinone-8 -> NAD+ + Ubiquinol-8  (cytosol)
   Genes: k141_44_4 and k141_44_7
   Rhea 29107, 29108; MetaNetX MNXR101872

7. NADH dehydrogenase (demethylmenaquinone-8 & 0 protons)
   2-Demethylmenaquinone 8 + H+ + NADH -> 2-Demethylmenaquinol 8 + NAD+  (cytosol)
   Genes: k141_44_5 or (k141_44_4 and k141_44_7)
   Rhea 30507, 30508; MetaNetX MNXR101876

8. Nitrite Reductase (NADH), EC 1.7.1.15, 1.7.1.4
   5 H+ + 3 NADH + Nitrite -> 2 H2O + 3 NAD+ + Ammonium  (cytosol)
   Genes: k141_8_17
   Rhea 24628, 24629; KEGG R00787; MetaNetX MNXR102062

9. Polyphosphate kinase
   ATP + Phosphate -> ADP + Diphosphate  (cytosol)
   Genes: k141_9_2

10. Polyphosphate kinase
   ATP + Diphosphate -> ADP + Inorganic triphosphate  (cytosol)
   Genes: k141_9_2

11. Succinate dehyrdogenase
   FADH2 + Ubiquinone-8 -> FAD + Ubiquinol-8  (cytosol)
   Genes: k141_22_39 or k141_61_45
   MetaNetX MNXR104630

12. Succinate dehydrogenase (irreversible)
   Ubiquinone-8 + Succinate -> Fumarate + Ubiquinol-8  (cytosol)
   Genes: k141_31_61
   Rhea 29187, 29188; MetaNetX MNXR99641

13. Tetrathionate Dehydrogenase ubiquinone 8  periplasm
   Ubiquinol-8 [cytosol] + Tetrathionate [periplasm] -> 2 H+ [periplasm] + Ubiquinone-8 [cytosol] + 2 Thiosulfate [periplasm]
   MetaNetX MNXR104781

14. Thioredoxin reductase (NADPH), EC 1.6.4.5, 1.8.1.9
   H+ + NADPH + Oxidized thioredoxin -> NADP+ + Reduced thioredoxin  (cytosol)
   Genes: k141_61_50 or k141_63_81 or (k141_61_50 and k141_63_81)
   KEGG R02016; MetaNetX MNXR104766

15. Cytochrome oxidase bd (menaquinol-8: 2 protons) (periplasm)
   2 H+ [cytosol] + Menaquinol 8 [cytosol] + 0.5 O2 [cytosol] -> H2O [cytosol] + 2 H+ [periplasm] + Menaquinone 8 [cytosol]
   Genes: k141_12_36 and k141_52_110
   MetaNetX MNXR97032

16. NADH dehydrogenase (menaquinone-8 & 0 protons)
   H+ + Menaquinone 8 + NADH -> Menaquinol 8 + NAD+  (cytosol)
   Genes: k141_44_5 or (k141_44_4 and k141_44_7)
   Rhea 29243, 29244; MetaNetX MNXR101863

17. NADH dehydrogenase (menaquinone-8 & 3 protons) (periplasm), EC 1.6.5.3
   4 H+ [cytosol] + Menaquinone 8 [cytosol] + NADH [cytosol] -> 3 H+ [periplasm] + Menaquinol 8 [cytosol] + NAD+ [cytosol]
   Genes: k141_44_4 and k141_44_7
   MetaNetX MNXR101865

18. NADPH Quinone Reductase (Menaquinone-8)
   H+ + Menaquinone 8 + NADPH -> Menaquinol 8 + NADP+  (cytosol)
   Genes: k141_25_4
   Rhea 29115, 29116; MetaNetX MNXR101892

Genes: k141_81_17, k141_81_21, k141_81_22, k141_81_23, k141_35_1, k141_12_36, k141_52_110, k141_44_5, k141_44_7, k141_44_4, k141_25_4, k141_8_17, k141_9_2, k141_22_39, k141_61_45, k141_31_61, k141_61_50, k141_63_81